One subsystem of 879307.3 (emmamglass/bacterialvaginosis_interactions), a genome-scale metabolic model of Gardnerella vaginalis 315-A: 33 reactions and 6 genes.
The model file names no subsystems; reactions are grouped by the subsystem or pathway that their identifiers have in BiGG, VMH, KEGG or MetaCyc, so a group may be only a fragment of its pathway.
The model names genes by KEGG entries, such as gvh:HMPREF9231_0303. These are probably homologs, not this organism's own genes.

1. ACCOACr, EC 6.4.1.2
   ATP + Acetyl-CoA + H2CO3 → Malonyl-CoA + ADP + Phosphate + H+  (cytosol)
   Genes: gvh:HMPREF9231_0303

2. FabD, EC 2.3.1.39, 2.3.1.85, 2.3.1.86
   H+ + Malonyl-CoA + ACP ⇌ CoA + Malonyl-acyl-carrierprotein-  (cytosol)
   Genes: gvg:HMPREF0421_21228

3. 3-oxoacyl-[acyl-carrier-protein] synthase, EC 2.3.1.179, 2.3.1.180, 2.3.1.41
   Myristoyl-ACP + Malonyl-acyl-carrierprotein- ⇌ CO2 + 3-oxohexadecanoyl-acp + ACP  (cytosol)
   Genes: gvg:HMPREF0421_21228

4. (3R)-3-Hydroxypalmitoyl-[acyl-carrier-protein]:NADP+ oxidoreductase, EC 1.1.1.100, 2.3.1.85, 2.3.1.86
   R-3-hydroxypalmitoyl-acyl-carrierprotein- + NADP + 2 H+ ⇌ 3-oxohexadecanoyl-acp + NADPH  (cytosol)
   Genes: gvh:HMPREF9231_0565 or gvg:HMPREF0421_21228

5. Acetoacetyl-[Acyl-Carrier Protein] Synthase, EC 2.3.1.179, 2.3.1.180, 2.3.1.41
   Acetyl-ACP + Malonyl-acyl-carrierprotein- ⇌ CO2 + Acetoacetyl-ACP + ACP  (cytosol)
   Genes: gvg:HMPREF0421_21228

6. (3R)-3-Hydroxybutanoyl-[acyl-carrier protein]:NADP+ oxidoreductase, EC 1.1.1.100, 2.3.1.85, 2.3.1.86
   (R)-3-Hydroxybutanoyl-[acyl-carrier protein] + NADP ⇌ Acetoacetyl-ACP + NADPH  (cytosol)
   Genes: gvh:HMPREF9231_0565 or gvg:HMPREF0421_21228

7. 3-Oxoacyl-[Acyl-Carrier-Protein] Synthase Homolog, EC 2.3.1.-, 2.3.1.179, 2.3.1.41
   hexadecanoyl-acp + H+ + Malonyl-acyl-carrierprotein- ⇌ 3-Oxostearoyl-[acp] + CO2 + ACP  (cytosol)
   Genes: gvg:HMPREF0421_21228

8. Beta-Ketoacyl-Acp Synthetase, EC 2.3.1.179, 2.3.1.180, 2.3.1.41
   Dodecanoyl-ACP + Malonyl-acyl-carrierprotein- ⇌ CO2 + 3-oxotetradecanoyl-acp + ACP  (cytosol)
   Genes: gvg:HMPREF0421_21228

9. 3-Oxo-Meristoyl-[Acyl-Carrier Protein] Reductase, EC 1.1.1.100, 2.3.1.85, 2.3.1.86
   HMA + NADP ⇌ 3-oxotetradecanoyl-acp + NADPH  (cytosol)
   Genes: gvh:HMPREF9231_0565 or gvg:HMPREF0421_21228

10. 3-oxo-dodecanoyl-[acyl-carrier protein] synthase, EC 2.3.1.179, 2.3.1.180, 2.3.1.41
   Decanoyl-ACP + Malonyl-acyl-carrierprotein- ⇌ CO2 + 3-oxododecanoyl-acp + ACP  (cytosol)
   Genes: gvg:HMPREF0421_21228

11. 3-Oxo-Dodecanoyl-[Acyl-Carrier Protein] Reductase, EC 1.1.1.100, 2.3.1.85, 2.3.1.86
   D-3-Hydroxydodecanoyl-[acp] + NADP ⇌ 3-oxododecanoyl-acp + NADPH  (cytosol)
   Genes: gvh:HMPREF9231_0565 or gvg:HMPREF0421_21228

12. 3-oxo-decanoyl-[acyl-carrier protein] synthase, EC 2.3.1.179, 2.3.1.180, 2.3.1.41
   Octanoyl-ACP + Malonyl-acyl-carrierprotein- ⇌ CO2 + 3-oxodecanoyl-acp + ACP  (cytosol)
   Genes: gvg:HMPREF0421_21228

13. (3R)-3-Hydroxydecanoyl-[acyl-carrier-protein]:NADP+ oxidoreductase, EC 1.1.1.100, 2.3.1.85, 2.3.1.86
   (R)-3-Hydroxydecanoyl-[acyl-carrier protein] + NADP ⇌ 3-oxodecanoyl-acp + NADPH + H+  (cytosol)
   Genes: gvh:HMPREF9231_0565 or gvg:HMPREF0421_21228

14. 3-oxoacyl-[acyl-carrier-protein] synthase III, beta-ketoacyl-ACP synthase III / 3-ketoacyl-acyl carrier protein synthase III (KAS III), EC 2.3.1.179, 2.3.1.180, 2.3.1.38
   Acetyl-CoA + ACP ⇌ CoA + Acetyl-ACP  (cytosol)
   Genes: gvg:HMPREF0421_21228

15. 3-oxo-hexanoyl-[acyl-carrier protein] synthase, EC 2.3.1.179, 2.3.1.180, 2.3.1.41
   Butyryl-ACP + Malonyl-acyl-carrierprotein- ⇌ CO2 + 3-Oxohexanoyl-[acp] + ACP  (cytosol)
   Genes: gvg:HMPREF0421_21228

16. 3-Hydroxyhexanoyl-[Acyl-Carrier Protein] Reductase, EC 1.1.1.100, 2.3.1.85, 2.3.1.86
   D-3-Hydroxyhexanoyl-[acp] + NADP ⇌ 3-Oxohexanoyl-[acp] + NADPH  (cytosol)
   Genes: gvh:HMPREF9231_0565 or gvg:HMPREF0421_21228

17. 3-oxo-octanoyl-[acyl-carrier protein] synthase, EC 2.3.1.179, 2.3.1.180, 2.3.1.41
   H+ + Hexanoyl-ACP + Malonyl-acyl-carrierprotein- ⇌ CO2 + 3-oxooctanoyl-acp + ACP  (cytosol)
   Genes: gvg:HMPREF0421_21228

18. (3R)-3-Hydroxyoctanoyl-[acyl-carrier-protein]:NADP+ oxidoreductase, EC 1.1.1.100, 2.3.1.85, 2.3.1.86
   (R)-3-Hydroxyoctanoyl-[acyl-carrier protein] + NADP ⇌ 3-oxooctanoyl-acp + NADPH + H+  (cytosol)
   Genes: gvh:HMPREF9231_0565 or gvg:HMPREF0421_21228

19. Acyl-Coenzyme A Ligase, EC 6.2.1.3
   Palmitate + ATP + CoA → Palmitoyl-CoA + PPi + AMP + H+  (cytosol)
   Genes: gvh:HMPREF9231_0620 or gvg:HMPREF0421_20805 or gvh:HMPREF9231_0834

20. Trans Dodec-2-Enoyl-[Acp] Reductase, EC 1.3.1.9, 2.3.1.86
   Dodecanoyl-ACP + NAD ⇌ (2E)-Dodecenoyl-[acp] + NADH + 2 H+  (cytosol)
   Genes: gvg:HMPREF0421_21228

21. Fatty-Acid Synthase, EC 2.3.1.85, 2.3.1.86, 4.2.1.58
   D-3-Hydroxydodecanoyl-[acp] ⇌ H2O + (2E)-Dodecenoyl-[acp]  (cytosol)
   Genes: gvg:HMPREF0421_21228

22. 2enoyl-acp reductase (c10:0), EC 1.3.1.9, 2.3.1.86
   Decanoyl-ACP + NAD ⇌ (2E)-Decenoyl-[acp] + NADH + 2 H+  (cytosol)
   Genes: gvg:HMPREF0421_21228

23. Fatty-Acid Synthase, EC 2.3.1.85, 2.3.1.86, 4.2.1.58
   (R)-3-Hydroxydecanoyl-[acyl-carrier protein] ⇌ H2O + H+ + (2E)-Decenoyl-[acp]  (cytosol)
   Genes: gvg:HMPREF0421_21228

24. Fatty-Acid Synthase, EC 2.3.1.85, 2.3.1.86, 4.2.1.58
   (R)-3-Hydroxyoctanoyl-[acyl-carrier protein] ⇌ (2E)-Octenoyl-[acp] + H2O  (cytosol)
   Genes: gvg:HMPREF0421_21228

25. Trans Oct-2-Enoyl-[Acp] Reductase, EC 1.3.1.9, 2.3.1.86
   Octanoyl-ACP + NAD ⇌ NADH + H+ + (2E)-Octenoyl-[acp]  (cytosol)
   Genes: gvg:HMPREF0421_21228

26. Fatty-Acid Synthase, EC 2.3.1.85, 2.3.1.86, 4.2.1.59
   HMA ⇌ (2E)-Tetradecenoyl-[acp] + H2O  (cytosol)
   Genes: gvg:HMPREF0421_21228

27. C-acyltransferase(decarboxylating, oxoacyl- and enoyl-reducing), EC 1.3.1.9, 2.3.1.86
   NAD + Myristoyl-ACP ⇌ NADH + 2 H+ + (2E)-Tetradecenoyl-[acp]  (cytosol)
   Genes: gvg:HMPREF0421_21228

28. 2enoyl-acp reductase (c16:0), EC 1.3.1.9, 2.3.1.86
   NAD + hexadecanoyl-acp ⇌ (2E)-Hexadecenoyl-[acp] + NADH + H+  (cytosol)
   Genes: gvg:HMPREF0421_21228

29. Fatty-Acid Synthase, EC 2.3.1.85, 2.3.1.86, 4.2.1.61
   2 H+ + R-3-hydroxypalmitoyl-acyl-carrierprotein- ⇌ H2O + (2E)-Hexadecenoyl-[acp]  (cytosol)
   Genes: gvg:HMPREF0421_21228

30. Trans Hex-2-Enoyl-[Acp]-Reductase, EC 1.3.1.9, 2.3.1.86
   Hexanoyl-ACP + NAD ⇌ (2E)-Hexenoyl-[acp] + NADH + H+  (cytosol)
   Genes: gvg:HMPREF0421_21228

31. Fatty-Acid Synthase, EC 2.3.1.85, 2.3.1.86, 4.2.1.58
   D-3-Hydroxyhexanoyl-[acp] ⇌ H2O + (2E)-Hexenoyl-[acp]  (cytosol)
   Genes: gvg:HMPREF0421_21228

32. 2enoyl-acp reductase (c4:0), EC 1.3.1.9, 2.3.1.86
   Butyryl-ACP + NAD ⇌ But-2-enoyl-[acyl-carrier protein] + NADH + 2 H+  (cytosol)
   Genes: gvg:HMPREF0421_21228

33. Crotonoyl-[Acyl-Carrier-Protein] Hydratase, EC 4.2.1.58
   (R)-3-Hydroxybutanoyl-[acyl-carrier protein] ⇌ H2O + But-2-enoyl-[acyl-carrier protein]  (cytosol)
   Genes: gvg:HMPREF0421_21228

Subsystem: Fatty acid biosynthesis